ecModel_batch (SysBioChalmers/EnzymeConstrained_humanModels): Fatty acid activation (endoplasmic reticular) (part 2 of 4)
Organism: Homo sapiens
656 reactions and 6 genes.

reaction | equation | compartment | EC | gene rule | PMID
(reversible) (No4) | 0.0095785 prot_O14975 [extracellular] + pmet_HMR_2957_REV [endoplasmic reticulum] → AMP [endoplasmic reticulum] + PPi [endoplasmic reticulum] + stearoyl-CoA [endoplasmic reticulum] | several | - | SLC27A2 | -
(reversible) (No5) | 0.0095785 prot_P33121 [extracellular] + pmet_HMR_2957_REV [endoplasmic reticulum] → AMP [endoplasmic reticulum] + PPi [endoplasmic reticulum] + stearoyl-CoA [endoplasmic reticulum] | several | - | ACSL1 | -
(reversible) (No6) | 0.0095785 prot_Q9ULC5 [extracellular] + pmet_HMR_2957_REV [endoplasmic reticulum] → AMP [endoplasmic reticulum] + PPi [endoplasmic reticulum] + stearoyl-CoA [endoplasmic reticulum] | several | - | ACSL5 | -
(No2) | 0.01462 prot_P49753 [extracellular] + pmet_HMR_2957 [endoplasmic reticulum] → ATP [endoplasmic reticulum] + CoA [endoplasmic reticulum] + stearate [endoplasmic reticulum] | several | - | ACOT2 | -
(No3) | 0.00023148 prot_O95573 [extracellular] + pmet_HMR_2957 [endoplasmic reticulum] → ATP [endoplasmic reticulum] + CoA [endoplasmic reticulum] + stearate [endoplasmic reticulum] | several | - | ACSL3 | -
(No4) | 0.00023148 prot_O14975 [extracellular] + pmet_HMR_2957 [endoplasmic reticulum] → ATP [endoplasmic reticulum] + CoA [endoplasmic reticulum] + stearate [endoplasmic reticulum] | several | - | SLC27A2 | -
(No5) | 0.00023148 prot_P33121 [extracellular] + pmet_HMR_2957 [endoplasmic reticulum] → ATP [endoplasmic reticulum] + CoA [endoplasmic reticulum] + stearate [endoplasmic reticulum] | several | - | ACSL1 | -
(No6) | 0.00023148 prot_Q9ULC5 [extracellular] + pmet_HMR_2957 [endoplasmic reticulum] → ATP [endoplasmic reticulum] + CoA [endoplasmic reticulum] + stearate [endoplasmic reticulum] | several | - | ACSL5 | -
(arm) | (9E)-octadecenoyl-CoA + AMP + PPi → pmet_HMR_2961 | endoplasmic reticulum | - | ACSL4 or ACSL3 or SLC27A2 or ACSL1 or ACSL5 | -
(No1) | 0.00023148 prot_O60488 [extracellular] + pmet_HMR_2961 [endoplasmic reticulum] → ATP [endoplasmic reticulum] + CoA [endoplasmic reticulum] + elaidate [endoplasmic reticulum] | several | - | ACSL4 | -
(reversible) (arm) | ATP + CoA + elaidate → pmet_HMR_2961_REV | endoplasmic reticulum | - | ACSL4 or ACSL3 or SLC27A2 or ACSL1 or ACSL5 | -
(reversible) (No1) | 0.0095785 prot_O60488 [extracellular] + pmet_HMR_2961_REV [endoplasmic reticulum] → (9E)-octadecenoyl-CoA [endoplasmic reticulum] + AMP [endoplasmic reticulum] + PPi [endoplasmic reticulum] | several | - | ACSL4 | -
(reversible) (No2) | 0.0095785 prot_O95573 [extracellular] + pmet_HMR_2961_REV [endoplasmic reticulum] → (9E)-octadecenoyl-CoA [endoplasmic reticulum] + AMP [endoplasmic reticulum] + PPi [endoplasmic reticulum] | several | - | ACSL3 | -
(reversible) (No3) | 0.0095785 prot_O14975 [extracellular] + pmet_HMR_2961_REV [endoplasmic reticulum] → (9E)-octadecenoyl-CoA [endoplasmic reticulum] + AMP [endoplasmic reticulum] + PPi [endoplasmic reticulum] | several | - | SLC27A2 | -
(reversible) (No4) | 0.0095785 prot_P33121 [extracellular] + pmet_HMR_2961_REV [endoplasmic reticulum] → (9E)-octadecenoyl-CoA [endoplasmic reticulum] + AMP [endoplasmic reticulum] + PPi [endoplasmic reticulum] | several | - | ACSL1 | -
(reversible) (No5) | 0.0095785 prot_Q9ULC5 [extracellular] + pmet_HMR_2961_REV [endoplasmic reticulum] → (9E)-octadecenoyl-CoA [endoplasmic reticulum] + AMP [endoplasmic reticulum] + PPi [endoplasmic reticulum] | several | - | ACSL5 | -
(No2) | 0.00023148 prot_O95573 [extracellular] + pmet_HMR_2961 [endoplasmic reticulum] → ATP [endoplasmic reticulum] + CoA [endoplasmic reticulum] + elaidate [endoplasmic reticulum] | several | - | ACSL3 | -
(No3) | 0.00023148 prot_O14975 [extracellular] + pmet_HMR_2961 [endoplasmic reticulum] → ATP [endoplasmic reticulum] + CoA [endoplasmic reticulum] + elaidate [endoplasmic reticulum] | several | - | SLC27A2 | -
(No4) | 0.00023148 prot_P33121 [extracellular] + pmet_HMR_2961 [endoplasmic reticulum] → ATP [endoplasmic reticulum] + CoA [endoplasmic reticulum] + elaidate [endoplasmic reticulum] | several | - | ACSL1 | -
(No5) | 0.00023148 prot_Q9ULC5 [extracellular] + pmet_HMR_2961 [endoplasmic reticulum] → ATP [endoplasmic reticulum] + CoA [endoplasmic reticulum] + elaidate [endoplasmic reticulum] | several | - | ACSL5 | -
(arm) | (13Z)-octadecenoic acid + ATP + CoA → pmet_HMR_2962 | endoplasmic reticulum | - | ACSL4 or ACSL3 or SLC27A2 or ACSL1 or ACSL5 | -
(No1) | 0.0095785 prot_O60488 [extracellular] + pmet_HMR_2962 [endoplasmic reticulum] → (13Z)-octadecenoyl-CoA [endoplasmic reticulum] + AMP [endoplasmic reticulum] + PPi [endoplasmic reticulum] | several | - | ACSL4 | -
(reversible) (arm) | (13Z)-octadecenoyl-CoA + AMP + PPi → pmet_HMR_2962_REV | endoplasmic reticulum | - | ACSL4 or ACSL3 or SLC27A2 or ACSL1 or ACSL5 | -
(reversible) (No1) | 0.00023148 prot_O60488 [extracellular] + pmet_HMR_2962_REV [endoplasmic reticulum] → (13Z)-octadecenoic acid [endoplasmic reticulum] + ATP [endoplasmic reticulum] + CoA [endoplasmic reticulum] | several | - | ACSL4 | -
(reversible) (No2) | 0.00023148 prot_O95573 [extracellular] + pmet_HMR_2962_REV [endoplasmic reticulum] → (13Z)-octadecenoic acid [endoplasmic reticulum] + ATP [endoplasmic reticulum] + CoA [endoplasmic reticulum] | several | - | ACSL3 | -
(reversible) (No3) | 0.00023148 prot_O14975 [extracellular] + pmet_HMR_2962_REV [endoplasmic reticulum] → (13Z)-octadecenoic acid [endoplasmic reticulum] + ATP [endoplasmic reticulum] + CoA [endoplasmic reticulum] | several | - | SLC27A2 | -
(reversible) (No4) | 0.00023148 prot_P33121 [extracellular] + pmet_HMR_2962_REV [endoplasmic reticulum] → (13Z)-octadecenoic acid [endoplasmic reticulum] + ATP [endoplasmic reticulum] + CoA [endoplasmic reticulum] | several | - | ACSL1 | -
(reversible) (No5) | 0.00023148 prot_Q9ULC5 [extracellular] + pmet_HMR_2962_REV [endoplasmic reticulum] → (13Z)-octadecenoic acid [endoplasmic reticulum] + ATP [endoplasmic reticulum] + CoA [endoplasmic reticulum] | several | - | ACSL5 | -
(No2) | 0.0095785 prot_O95573 [extracellular] + pmet_HMR_2962 [endoplasmic reticulum] → (13Z)-octadecenoyl-CoA [endoplasmic reticulum] + AMP [endoplasmic reticulum] + PPi [endoplasmic reticulum] | several | - | ACSL3 | -
(No3) | 0.0095785 prot_O14975 [extracellular] + pmet_HMR_2962 [endoplasmic reticulum] → (13Z)-octadecenoyl-CoA [endoplasmic reticulum] + AMP [endoplasmic reticulum] + PPi [endoplasmic reticulum] | several | - | SLC27A2 | -
(No4) | 0.0095785 prot_P33121 [extracellular] + pmet_HMR_2962 [endoplasmic reticulum] → (13Z)-octadecenoyl-CoA [endoplasmic reticulum] + AMP [endoplasmic reticulum] + PPi [endoplasmic reticulum] | several | - | ACSL1 | -
(No5) | 0.0095785 prot_Q9ULC5 [extracellular] + pmet_HMR_2962 [endoplasmic reticulum] → (13Z)-octadecenoyl-CoA [endoplasmic reticulum] + AMP [endoplasmic reticulum] + PPi [endoplasmic reticulum] | several | - | ACSL5 | -
(arm) | AMP + cis-vaccenoyl-CoA + PPi → pmet_HMR_2963 | endoplasmic reticulum | - | ACSL4 or ACSL3 or SLC27A2 or ACSL1 or ACSL5 | -
(No1) | 0.00023148 prot_O60488 [extracellular] + pmet_HMR_2963 [endoplasmic reticulum] → ATP [endoplasmic reticulum] + cis-vaccenic acid [endoplasmic reticulum] + CoA [endoplasmic reticulum] | several | - | ACSL4 | -
(reversible) (arm) | ATP + cis-vaccenic acid + CoA → pmet_HMR_2963_REV | endoplasmic reticulum | - | ACSL4 or ACSL3 or SLC27A2 or ACSL1 or ACSL5 | -
(reversible) (No1) | 0.0095785 prot_O60488 [extracellular] + pmet_HMR_2963_REV [endoplasmic reticulum] → AMP [endoplasmic reticulum] + cis-vaccenoyl-CoA [endoplasmic reticulum] + PPi [endoplasmic reticulum] | several | - | ACSL4 | -
(reversible) (No2) | 0.0095785 prot_O95573 [extracellular] + pmet_HMR_2963_REV [endoplasmic reticulum] → AMP [endoplasmic reticulum] + cis-vaccenoyl-CoA [endoplasmic reticulum] + PPi [endoplasmic reticulum] | several | - | ACSL3 | -
(reversible) (No3) | 0.0095785 prot_O14975 [extracellular] + pmet_HMR_2963_REV [endoplasmic reticulum] → AMP [endoplasmic reticulum] + cis-vaccenoyl-CoA [endoplasmic reticulum] + PPi [endoplasmic reticulum] | several | - | SLC27A2 | -
(reversible) (No4) | 0.0095785 prot_P33121 [extracellular] + pmet_HMR_2963_REV [endoplasmic reticulum] → AMP [endoplasmic reticulum] + cis-vaccenoyl-CoA [endoplasmic reticulum] + PPi [endoplasmic reticulum] | several | - | ACSL1 | -
(reversible) (No5) | 0.0095785 prot_Q9ULC5 [extracellular] + pmet_HMR_2963_REV [endoplasmic reticulum] → AMP [endoplasmic reticulum] + cis-vaccenoyl-CoA [endoplasmic reticulum] + PPi [endoplasmic reticulum] | several | - | ACSL5 | -
(No2) | 0.00023148 prot_O95573 [extracellular] + pmet_HMR_2963 [endoplasmic reticulum] → ATP [endoplasmic reticulum] + cis-vaccenic acid [endoplasmic reticulum] + CoA [endoplasmic reticulum] | several | - | ACSL3 | -
(No3) | 0.00023148 prot_O14975 [extracellular] + pmet_HMR_2963 [endoplasmic reticulum] → ATP [endoplasmic reticulum] + cis-vaccenic acid [endoplasmic reticulum] + CoA [endoplasmic reticulum] | several | - | SLC27A2 | -
(No4) | 0.00023148 prot_P33121 [extracellular] + pmet_HMR_2963 [endoplasmic reticulum] → ATP [endoplasmic reticulum] + cis-vaccenic acid [endoplasmic reticulum] + CoA [endoplasmic reticulum] | several | - | ACSL1 | -
(No5) | 0.00023148 prot_Q9ULC5 [extracellular] + pmet_HMR_2963 [endoplasmic reticulum] → ATP [endoplasmic reticulum] + cis-vaccenic acid [endoplasmic reticulum] + CoA [endoplasmic reticulum] | several | - | ACSL5 | -
(arm) | (6Z,9Z)-octadecadienoic acid + ATP + CoA → pmet_HMR_2964 | endoplasmic reticulum | - | ACSL4 or ACSL3 or SLC27A2 or ACSL1 or ACSL5 | -
(No1) | 0.0095785 prot_O60488 [extracellular] + pmet_HMR_2964 [endoplasmic reticulum] → (6Z,9Z)-octadecadienoyl-CoA [endoplasmic reticulum] + AMP [endoplasmic reticulum] + PPi [endoplasmic reticulum] | several | - | ACSL4 | -
(reversible) (arm) | (6Z,9Z)-octadecadienoyl-CoA + AMP + PPi → pmet_HMR_2964_REV | endoplasmic reticulum | - | ACSL4 or ACSL3 or SLC27A2 or ACSL1 or ACSL5 | -
(reversible) (No1) | 0.00023148 prot_O60488 [extracellular] + pmet_HMR_2964_REV [endoplasmic reticulum] → (6Z,9Z)-octadecadienoic acid [endoplasmic reticulum] + ATP [endoplasmic reticulum] + CoA [endoplasmic reticulum] | several | - | ACSL4 | -
(reversible) (No2) | 0.00023148 prot_O95573 [extracellular] + pmet_HMR_2964_REV [endoplasmic reticulum] → (6Z,9Z)-octadecadienoic acid [endoplasmic reticulum] + ATP [endoplasmic reticulum] + CoA [endoplasmic reticulum] | several | - | ACSL3 | -
(reversible) (No3) | 0.00023148 prot_O14975 [extracellular] + pmet_HMR_2964_REV [endoplasmic reticulum] → (6Z,9Z)-octadecadienoic acid [endoplasmic reticulum] + ATP [endoplasmic reticulum] + CoA [endoplasmic reticulum] | several | - | SLC27A2 | -
(reversible) (No4) | 0.00023148 prot_P33121 [extracellular] + pmet_HMR_2964_REV [endoplasmic reticulum] → (6Z,9Z)-octadecadienoic acid [endoplasmic reticulum] + ATP [endoplasmic reticulum] + CoA [endoplasmic reticulum] | several | - | ACSL1 | -
(reversible) (No5) | 0.00023148 prot_Q9ULC5 [extracellular] + pmet_HMR_2964_REV [endoplasmic reticulum] → (6Z,9Z)-octadecadienoic acid [endoplasmic reticulum] + ATP [endoplasmic reticulum] + CoA [endoplasmic reticulum] | several | - | ACSL5 | -
(No2) | 0.0095785 prot_O95573 [extracellular] + pmet_HMR_2964 [endoplasmic reticulum] → (6Z,9Z)-octadecadienoyl-CoA [endoplasmic reticulum] + AMP [endoplasmic reticulum] + PPi [endoplasmic reticulum] | several | - | ACSL3 | -
(No3) | 0.0095785 prot_O14975 [extracellular] + pmet_HMR_2964 [endoplasmic reticulum] → (6Z,9Z)-octadecadienoyl-CoA [endoplasmic reticulum] + AMP [endoplasmic reticulum] + PPi [endoplasmic reticulum] | several | - | SLC27A2 | -
(No4) | 0.0095785 prot_P33121 [extracellular] + pmet_HMR_2964 [endoplasmic reticulum] → (6Z,9Z)-octadecadienoyl-CoA [endoplasmic reticulum] + AMP [endoplasmic reticulum] + PPi [endoplasmic reticulum] | several | - | ACSL1 | -
(No5) | 0.0095785 prot_Q9ULC5 [extracellular] + pmet_HMR_2964 [endoplasmic reticulum] → (6Z,9Z)-octadecadienoyl-CoA [endoplasmic reticulum] + AMP [endoplasmic reticulum] + PPi [endoplasmic reticulum] | several | - | ACSL5 | -
(arm) | AMP + nonadecanoyl-CoA + PPi → pmet_HMR_2965 | endoplasmic reticulum | - | ACSL4 or ACSL3 or SLC27A2 or ACSL1 or ACSL5 | -
(No1) | 0.00023148 prot_O60488 [extracellular] + pmet_HMR_2965 [endoplasmic reticulum] → ATP [endoplasmic reticulum] + CoA [endoplasmic reticulum] + nonadecylic acid [endoplasmic reticulum] | several | - | ACSL4 | -
(reversible) (arm) | ATP + CoA + nonadecylic acid → pmet_HMR_2965_REV | endoplasmic reticulum | - | ACSL4 or ACSL3 or SLC27A2 or ACSL1 or ACSL5 | -
(reversible) (No1) | 0.0095785 prot_O60488 [extracellular] + pmet_HMR_2965_REV [endoplasmic reticulum] → AMP [endoplasmic reticulum] + nonadecanoyl-CoA [endoplasmic reticulum] + PPi [endoplasmic reticulum] | several | - | ACSL4 | -
(reversible) (No2) | 0.0095785 prot_O95573 [extracellular] + pmet_HMR_2965_REV [endoplasmic reticulum] → AMP [endoplasmic reticulum] + nonadecanoyl-CoA [endoplasmic reticulum] + PPi [endoplasmic reticulum] | several | - | ACSL3 | -
(reversible) (No3) | 0.0095785 prot_O14975 [extracellular] + pmet_HMR_2965_REV [endoplasmic reticulum] → AMP [endoplasmic reticulum] + nonadecanoyl-CoA [endoplasmic reticulum] + PPi [endoplasmic reticulum] | several | - | SLC27A2 | -
(reversible) (No4) | 0.0095785 prot_P33121 [extracellular] + pmet_HMR_2965_REV [endoplasmic reticulum] → AMP [endoplasmic reticulum] + nonadecanoyl-CoA [endoplasmic reticulum] + PPi [endoplasmic reticulum] | several | - | ACSL1 | -
(reversible) (No5) | 0.0095785 prot_Q9ULC5 [extracellular] + pmet_HMR_2965_REV [endoplasmic reticulum] → AMP [endoplasmic reticulum] + nonadecanoyl-CoA [endoplasmic reticulum] + PPi [endoplasmic reticulum] | several | - | ACSL5 | -
(No2) | 0.00023148 prot_O95573 [extracellular] + pmet_HMR_2965 [endoplasmic reticulum] → ATP [endoplasmic reticulum] + CoA [endoplasmic reticulum] + nonadecylic acid [endoplasmic reticulum] | several | - | ACSL3 | -
(No3) | 0.00023148 prot_O14975 [extracellular] + pmet_HMR_2965 [endoplasmic reticulum] → ATP [endoplasmic reticulum] + CoA [endoplasmic reticulum] + nonadecylic acid [endoplasmic reticulum] | several | - | SLC27A2 | -
(No4) | 0.00023148 prot_P33121 [extracellular] + pmet_HMR_2965 [endoplasmic reticulum] → ATP [endoplasmic reticulum] + CoA [endoplasmic reticulum] + nonadecylic acid [endoplasmic reticulum] | several | - | ACSL1 | -
(No5) | 0.00023148 prot_Q9ULC5 [extracellular] + pmet_HMR_2965 [endoplasmic reticulum] → ATP [endoplasmic reticulum] + CoA [endoplasmic reticulum] + nonadecylic acid [endoplasmic reticulum] | several | - | ACSL5 | -
(arm) | AMP + eicosanoyl-CoA + PPi → pmet_HMR_2966 | endoplasmic reticulum | - | ACSL4 or ACSL3 or SLC27A2 or ACSL1 or ACSL5 | -
(No1) | 0.00023148 prot_O60488 [extracellular] + pmet_HMR_2966 [endoplasmic reticulum] → ATP [endoplasmic reticulum] + CoA [endoplasmic reticulum] + eicosanoate [endoplasmic reticulum] | several | - | ACSL4 | -
(reversible) (arm) | ATP + CoA + eicosanoate → pmet_HMR_2966_REV | endoplasmic reticulum | - | ACSL4 or ACSL3 or SLC27A2 or ACSL1 or ACSL5 | -
(reversible) (No1) | 0.0095785 prot_O60488 [extracellular] + pmet_HMR_2966_REV [endoplasmic reticulum] → AMP [endoplasmic reticulum] + eicosanoyl-CoA [endoplasmic reticulum] + PPi [endoplasmic reticulum] | several | - | ACSL4 | -
(reversible) (No2) | 0.0095785 prot_O95573 [extracellular] + pmet_HMR_2966_REV [endoplasmic reticulum] → AMP [endoplasmic reticulum] + eicosanoyl-CoA [endoplasmic reticulum] + PPi [endoplasmic reticulum] | several | - | ACSL3 | -
(reversible) (No3) | 0.0095785 prot_O14975 [extracellular] + pmet_HMR_2966_REV [endoplasmic reticulum] → AMP [endoplasmic reticulum] + eicosanoyl-CoA [endoplasmic reticulum] + PPi [endoplasmic reticulum] | several | - | SLC27A2 | -
(reversible) (No4) | 0.0095785 prot_P33121 [extracellular] + pmet_HMR_2966_REV [endoplasmic reticulum] → AMP [endoplasmic reticulum] + eicosanoyl-CoA [endoplasmic reticulum] + PPi [endoplasmic reticulum] | several | - | ACSL1 | -
(reversible) (No5) | 0.0095785 prot_Q9ULC5 [extracellular] + pmet_HMR_2966_REV [endoplasmic reticulum] → AMP [endoplasmic reticulum] + eicosanoyl-CoA [endoplasmic reticulum] + PPi [endoplasmic reticulum] | several | - | ACSL5 | -
(No2) | 0.00023148 prot_O95573 [extracellular] + pmet_HMR_2966 [endoplasmic reticulum] → ATP [endoplasmic reticulum] + CoA [endoplasmic reticulum] + eicosanoate [endoplasmic reticulum] | several | - | ACSL3 | -
(No3) | 0.00023148 prot_O14975 [extracellular] + pmet_HMR_2966 [endoplasmic reticulum] → ATP [endoplasmic reticulum] + CoA [endoplasmic reticulum] + eicosanoate [endoplasmic reticulum] | several | - | SLC27A2 | -
(No4) | 0.00023148 prot_P33121 [extracellular] + pmet_HMR_2966 [endoplasmic reticulum] → ATP [endoplasmic reticulum] + CoA [endoplasmic reticulum] + eicosanoate [endoplasmic reticulum] | several | - | ACSL1 | -
(No5) | 0.00023148 prot_Q9ULC5 [extracellular] + pmet_HMR_2966 [endoplasmic reticulum] → ATP [endoplasmic reticulum] + CoA [endoplasmic reticulum] + eicosanoate [endoplasmic reticulum] | several | - | ACSL5 | -
(arm) | (11Z)-eicosenoyl-CoA + AMP + PPi → pmet_HMR_2967 | endoplasmic reticulum | - | ACSL4 or ACSL3 or SLC27A2 or ACSL1 or ACSL5 | -
(No1) | 0.00023148 prot_O60488 [extracellular] + pmet_HMR_2967 [endoplasmic reticulum] → ATP [endoplasmic reticulum] + cis-gondoic acid [endoplasmic reticulum] + CoA [endoplasmic reticulum] | several | - | ACSL4 | -
(reversible) (arm) | ATP + cis-gondoic acid + CoA → pmet_HMR_2967_REV | endoplasmic reticulum | - | ACSL4 or ACSL3 or SLC27A2 or ACSL1 or ACSL5 | -
(reversible) (No1) | 0.0095785 prot_O60488 [extracellular] + pmet_HMR_2967_REV [endoplasmic reticulum] → (11Z)-eicosenoyl-CoA [endoplasmic reticulum] + AMP [endoplasmic reticulum] + PPi [endoplasmic reticulum] | several | - | ACSL4 | -
(reversible) (No2) | 0.0095785 prot_O95573 [extracellular] + pmet_HMR_2967_REV [endoplasmic reticulum] → (11Z)-eicosenoyl-CoA [endoplasmic reticulum] + AMP [endoplasmic reticulum] + PPi [endoplasmic reticulum] | several | - | ACSL3 | -
(reversible) (No3) | 0.0095785 prot_O14975 [extracellular] + pmet_HMR_2967_REV [endoplasmic reticulum] → (11Z)-eicosenoyl-CoA [endoplasmic reticulum] + AMP [endoplasmic reticulum] + PPi [endoplasmic reticulum] | several | - | SLC27A2 | -
(reversible) (No4) | 0.0095785 prot_P33121 [extracellular] + pmet_HMR_2967_REV [endoplasmic reticulum] → (11Z)-eicosenoyl-CoA [endoplasmic reticulum] + AMP [endoplasmic reticulum] + PPi [endoplasmic reticulum] | several | - | ACSL1 | -
(reversible) (No5) | 0.0095785 prot_Q9ULC5 [extracellular] + pmet_HMR_2967_REV [endoplasmic reticulum] → (11Z)-eicosenoyl-CoA [endoplasmic reticulum] + AMP [endoplasmic reticulum] + PPi [endoplasmic reticulum] | several | - | ACSL5 | -
(No2) | 0.00023148 prot_O95573 [extracellular] + pmet_HMR_2967 [endoplasmic reticulum] → ATP [endoplasmic reticulum] + cis-gondoic acid [endoplasmic reticulum] + CoA [endoplasmic reticulum] | several | - | ACSL3 | -
(No3) | 0.00023148 prot_O14975 [extracellular] + pmet_HMR_2967 [endoplasmic reticulum] → ATP [endoplasmic reticulum] + cis-gondoic acid [endoplasmic reticulum] + CoA [endoplasmic reticulum] | several | - | SLC27A2 | -
(No4) | 0.00023148 prot_P33121 [extracellular] + pmet_HMR_2967 [endoplasmic reticulum] → ATP [endoplasmic reticulum] + cis-gondoic acid [endoplasmic reticulum] + CoA [endoplasmic reticulum] | several | - | ACSL1 | -
(No5) | 0.00023148 prot_Q9ULC5 [extracellular] + pmet_HMR_2967 [endoplasmic reticulum] → ATP [endoplasmic reticulum] + cis-gondoic acid [endoplasmic reticulum] + CoA [endoplasmic reticulum] | several | - | ACSL5 | -
(arm) | (13Z)-eicosenoic acid + ATP + CoA → pmet_HMR_2968 | endoplasmic reticulum | - | ACSL4 or ACSL3 or SLC27A2 or ACSL1 or ACSL5 | -
(No1) | 0.0095785 prot_O60488 [extracellular] + pmet_HMR_2968 [endoplasmic reticulum] → (13Z)-eicosenoyl-CoA [endoplasmic reticulum] + AMP [endoplasmic reticulum] + PPi [endoplasmic reticulum] | several | - | ACSL4 | -
(reversible) (arm) | (13Z)-eicosenoyl-CoA + AMP + PPi → pmet_HMR_2968_REV | endoplasmic reticulum | - | ACSL4 or ACSL3 or SLC27A2 or ACSL1 or ACSL5 | -
(reversible) (No1) | 0.00023148 prot_O60488 [extracellular] + pmet_HMR_2968_REV [endoplasmic reticulum] → (13Z)-eicosenoic acid [endoplasmic reticulum] + ATP [endoplasmic reticulum] + CoA [endoplasmic reticulum] | several | - | ACSL4 | -
(reversible) (No2) | 0.00023148 prot_O95573 [extracellular] + pmet_HMR_2968_REV [endoplasmic reticulum] → (13Z)-eicosenoic acid [endoplasmic reticulum] + ATP [endoplasmic reticulum] + CoA [endoplasmic reticulum] | several | - | ACSL3 | -
(reversible) (No3) | 0.00023148 prot_O14975 [extracellular] + pmet_HMR_2968_REV [endoplasmic reticulum] → (13Z)-eicosenoic acid [endoplasmic reticulum] + ATP [endoplasmic reticulum] + CoA [endoplasmic reticulum] | several | - | SLC27A2 | -
(reversible) (No4) | 0.00023148 prot_P33121 [extracellular] + pmet_HMR_2968_REV [endoplasmic reticulum] → (13Z)-eicosenoic acid [endoplasmic reticulum] + ATP [endoplasmic reticulum] + CoA [endoplasmic reticulum] | several | - | ACSL1 | -
(reversible) (No5) | 0.00023148 prot_Q9ULC5 [extracellular] + pmet_HMR_2968_REV [endoplasmic reticulum] → (13Z)-eicosenoic acid [endoplasmic reticulum] + ATP [endoplasmic reticulum] + CoA [endoplasmic reticulum] | several | - | ACSL5 | -
(No2) | 0.0095785 prot_O95573 [extracellular] + pmet_HMR_2968 [endoplasmic reticulum] → (13Z)-eicosenoyl-CoA [endoplasmic reticulum] + AMP [endoplasmic reticulum] + PPi [endoplasmic reticulum] | several | - | ACSL3 | -
(No3) | 0.0095785 prot_O14975 [extracellular] + pmet_HMR_2968 [endoplasmic reticulum] → (13Z)-eicosenoyl-CoA [endoplasmic reticulum] + AMP [endoplasmic reticulum] + PPi [endoplasmic reticulum] | several | - | SLC27A2 | -
(No4) | 0.0095785 prot_P33121 [extracellular] + pmet_HMR_2968 [endoplasmic reticulum] → (13Z)-eicosenoyl-CoA [endoplasmic reticulum] + AMP [endoplasmic reticulum] + PPi [endoplasmic reticulum] | several | - | ACSL1 | -
(No5) | 0.0095785 prot_Q9ULC5 [extracellular] + pmet_HMR_2968 [endoplasmic reticulum] → (13Z)-eicosenoyl-CoA [endoplasmic reticulum] + AMP [endoplasmic reticulum] + PPi [endoplasmic reticulum] | several | - | ACSL5 | -
(arm) | 9-eicosenoic acid + ATP + CoA → pmet_HMR_2969 | endoplasmic reticulum | - | ACSL4 or ACSL3 or SLC27A2 or ACSL1 or ACSL5 | -
(No1) | 0.0095785 prot_O60488 [extracellular] + pmet_HMR_2969 [endoplasmic reticulum] → 9-eicosenoyl-CoA [endoplasmic reticulum] + AMP [endoplasmic reticulum] + PPi [endoplasmic reticulum] | several | - | ACSL4 | -
(reversible) (arm) | 9-eicosenoyl-CoA + AMP + PPi → pmet_HMR_2969_REV | endoplasmic reticulum | - | ACSL4 or ACSL3 or SLC27A2 or ACSL1 or ACSL5 | -
(reversible) (No1) | 0.00023148 prot_O60488 [extracellular] + pmet_HMR_2969_REV [endoplasmic reticulum] → 9-eicosenoic acid [endoplasmic reticulum] + ATP [endoplasmic reticulum] + CoA [endoplasmic reticulum] | several | - | ACSL4 | -
(reversible) (No2) | 0.00023148 prot_O95573 [extracellular] + pmet_HMR_2969_REV [endoplasmic reticulum] → 9-eicosenoic acid [endoplasmic reticulum] + ATP [endoplasmic reticulum] + CoA [endoplasmic reticulum] | several | - | ACSL3 | -
(reversible) (No3) | 0.00023148 prot_O14975 [extracellular] + pmet_HMR_2969_REV [endoplasmic reticulum] → 9-eicosenoic acid [endoplasmic reticulum] + ATP [endoplasmic reticulum] + CoA [endoplasmic reticulum] | several | - | SLC27A2 | -
(reversible) (No4) | 0.00023148 prot_P33121 [extracellular] + pmet_HMR_2969_REV [endoplasmic reticulum] → 9-eicosenoic acid [endoplasmic reticulum] + ATP [endoplasmic reticulum] + CoA [endoplasmic reticulum] | several | - | ACSL1 | -
(reversible) (No5) | 0.00023148 prot_Q9ULC5 [extracellular] + pmet_HMR_2969_REV [endoplasmic reticulum] → 9-eicosenoic acid [endoplasmic reticulum] + ATP [endoplasmic reticulum] + CoA [endoplasmic reticulum] | several | - | ACSL5 | -
(No2) | 0.0095785 prot_O95573 [extracellular] + pmet_HMR_2969 [endoplasmic reticulum] → 9-eicosenoyl-CoA [endoplasmic reticulum] + AMP [endoplasmic reticulum] + PPi [endoplasmic reticulum] | several | - | ACSL3 | -
(No3) | 0.0095785 prot_O14975 [extracellular] + pmet_HMR_2969 [endoplasmic reticulum] → 9-eicosenoyl-CoA [endoplasmic reticulum] + AMP [endoplasmic reticulum] + PPi [endoplasmic reticulum] | several | - | SLC27A2 | -
(No4) | 0.0095785 prot_P33121 [extracellular] + pmet_HMR_2969 [endoplasmic reticulum] → 9-eicosenoyl-CoA [endoplasmic reticulum] + AMP [endoplasmic reticulum] + PPi [endoplasmic reticulum] | several | - | ACSL1 | -
(No5) | 0.0095785 prot_Q9ULC5 [extracellular] + pmet_HMR_2969 [endoplasmic reticulum] → 9-eicosenoyl-CoA [endoplasmic reticulum] + AMP [endoplasmic reticulum] + PPi [endoplasmic reticulum] | several | - | ACSL5 | -
(arm) | (8Z,11Z)-eicosadienoyl-CoA + AMP + PPi → pmet_HMR_2970 | endoplasmic reticulum | - | ACSL4 or ACSL3 or SLC27A2 or ACSL1 or ACSL5 | -
(No1) | 0.00023148 prot_O60488 [extracellular] + pmet_HMR_2970 [endoplasmic reticulum] → 8,11-eicosadienoic acid [endoplasmic reticulum] + ATP [endoplasmic reticulum] + CoA [endoplasmic reticulum] | several | - | ACSL4 | -
(reversible) (arm) | 8,11-eicosadienoic acid + ATP + CoA → pmet_HMR_2970_REV | endoplasmic reticulum | - | ACSL4 or ACSL3 or SLC27A2 or ACSL1 or ACSL5 | -
(reversible) (No1) | 0.0095785 prot_O60488 [extracellular] + pmet_HMR_2970_REV [endoplasmic reticulum] → (8Z,11Z)-eicosadienoyl-CoA [endoplasmic reticulum] + AMP [endoplasmic reticulum] + PPi [endoplasmic reticulum] | several | - | ACSL4 | -
(reversible) (No2) | 0.0095785 prot_O95573 [extracellular] + pmet_HMR_2970_REV [endoplasmic reticulum] → (8Z,11Z)-eicosadienoyl-CoA [endoplasmic reticulum] + AMP [endoplasmic reticulum] + PPi [endoplasmic reticulum] | several | - | ACSL3 | -
(reversible) (No3) | 0.0095785 prot_O14975 [extracellular] + pmet_HMR_2970_REV [endoplasmic reticulum] → (8Z,11Z)-eicosadienoyl-CoA [endoplasmic reticulum] + AMP [endoplasmic reticulum] + PPi [endoplasmic reticulum] | several | - | SLC27A2 | -
(reversible) (No4) | 0.0095785 prot_P33121 [extracellular] + pmet_HMR_2970_REV [endoplasmic reticulum] → (8Z,11Z)-eicosadienoyl-CoA [endoplasmic reticulum] + AMP [endoplasmic reticulum] + PPi [endoplasmic reticulum] | several | - | ACSL1 | -
(reversible) (No5) | 0.0095785 prot_Q9ULC5 [extracellular] + pmet_HMR_2970_REV [endoplasmic reticulum] → (8Z,11Z)-eicosadienoyl-CoA [endoplasmic reticulum] + AMP [endoplasmic reticulum] + PPi [endoplasmic reticulum] | several | - | ACSL5 | -
(No2) | 0.00023148 prot_O95573 [extracellular] + pmet_HMR_2970 [endoplasmic reticulum] → 8,11-eicosadienoic acid [endoplasmic reticulum] + ATP [endoplasmic reticulum] + CoA [endoplasmic reticulum] | several | - | ACSL3 | -
(No3) | 0.00023148 prot_O14975 [extracellular] + pmet_HMR_2970 [endoplasmic reticulum] → 8,11-eicosadienoic acid [endoplasmic reticulum] + ATP [endoplasmic reticulum] + CoA [endoplasmic reticulum] | several | - | SLC27A2 | -
(No4) | 0.00023148 prot_P33121 [extracellular] + pmet_HMR_2970 [endoplasmic reticulum] → 8,11-eicosadienoic acid [endoplasmic reticulum] + ATP [endoplasmic reticulum] + CoA [endoplasmic reticulum] | several | - | ACSL1 | -
(No5) | 0.00023148 prot_Q9ULC5 [extracellular] + pmet_HMR_2970 [endoplasmic reticulum] → 8,11-eicosadienoic acid [endoplasmic reticulum] + ATP [endoplasmic reticulum] + CoA [endoplasmic reticulum] | several | - | ACSL5 | -
(arm) | (5Z,8Z,11Z)-eicosatrienoyl-CoA + AMP + H+ + PPi → pmet_HMR_2971 | endoplasmic reticulum | - | ACSL4 or ACSL3 or SLC27A2 or ACSL1 or ACSL5 | -
(No1) | 0.00023148 prot_O60488 [extracellular] + pmet_HMR_2971 [endoplasmic reticulum] → ATP [endoplasmic reticulum] + CoA [endoplasmic reticulum] + mead acid [endoplasmic reticulum] | several | - | ACSL4 | -
(reversible) (arm) | ATP + CoA + mead acid → pmet_HMR_2971_REV | endoplasmic reticulum | - | ACSL4 or ACSL3 or SLC27A2 or ACSL1 or ACSL5 | -
(reversible) (No1) | 0.0095785 prot_O60488 [extracellular] + pmet_HMR_2971_REV [endoplasmic reticulum] → (5Z,8Z,11Z)-eicosatrienoyl-CoA [endoplasmic reticulum] + AMP [endoplasmic reticulum] + H+ [endoplasmic reticulum] + PPi [endoplasmic reticulum] | several | - | ACSL4 | -
(reversible) (No2) | 0.0095785 prot_O95573 [extracellular] + pmet_HMR_2971_REV [endoplasmic reticulum] → (5Z,8Z,11Z)-eicosatrienoyl-CoA [endoplasmic reticulum] + AMP [endoplasmic reticulum] + H+ [endoplasmic reticulum] + PPi [endoplasmic reticulum] | several | - | ACSL3 | -
(reversible) (No3) | 0.0095785 prot_O14975 [extracellular] + pmet_HMR_2971_REV [endoplasmic reticulum] → (5Z,8Z,11Z)-eicosatrienoyl-CoA [endoplasmic reticulum] + AMP [endoplasmic reticulum] + H+ [endoplasmic reticulum] + PPi [endoplasmic reticulum] | several | - | SLC27A2 | -
(reversible) (No4) | 0.0095785 prot_P33121 [extracellular] + pmet_HMR_2971_REV [endoplasmic reticulum] → (5Z,8Z,11Z)-eicosatrienoyl-CoA [endoplasmic reticulum] + AMP [endoplasmic reticulum] + H+ [endoplasmic reticulum] + PPi [endoplasmic reticulum] | several | - | ACSL1 | -
(reversible) (No5) | 0.0095785 prot_Q9ULC5 [extracellular] + pmet_HMR_2971_REV [endoplasmic reticulum] → (5Z,8Z,11Z)-eicosatrienoyl-CoA [endoplasmic reticulum] + AMP [endoplasmic reticulum] + H+ [endoplasmic reticulum] + PPi [endoplasmic reticulum] | several | - | ACSL5 | -
(No2) | 0.00023148 prot_O95573 [extracellular] + pmet_HMR_2971 [endoplasmic reticulum] → ATP [endoplasmic reticulum] + CoA [endoplasmic reticulum] + mead acid [endoplasmic reticulum] | several | - | ACSL3 | -
(No3) | 0.00023148 prot_O14975 [extracellular] + pmet_HMR_2971 [endoplasmic reticulum] → ATP [endoplasmic reticulum] + CoA [endoplasmic reticulum] + mead acid [endoplasmic reticulum] | several | - | SLC27A2 | -
(No4) | 0.00023148 prot_P33121 [extracellular] + pmet_HMR_2971 [endoplasmic reticulum] → ATP [endoplasmic reticulum] + CoA [endoplasmic reticulum] + mead acid [endoplasmic reticulum] | several | - | ACSL1 | -
(No5) | 0.00023148 prot_Q9ULC5 [extracellular] + pmet_HMR_2971 [endoplasmic reticulum] → ATP [endoplasmic reticulum] + CoA [endoplasmic reticulum] + mead acid [endoplasmic reticulum] | several | - | ACSL5 | -
(arm) | AMP + heneicosanoyl-CoA + PPi → pmet_HMR_2972 | endoplasmic reticulum | - | ACSL4 or ACSL3 or SLC27A2 or ACSL1 or ACSL5 | -
(No1) | 0.00023148 prot_O60488 [extracellular] + pmet_HMR_2972 [endoplasmic reticulum] → ATP [endoplasmic reticulum] + CoA [endoplasmic reticulum] + henicosanoic acid [endoplasmic reticulum] | several | - | ACSL4 | -
(reversible) (arm) | ATP + CoA + henicosanoic acid → pmet_HMR_2972_REV | endoplasmic reticulum | - | ACSL4 or ACSL3 or SLC27A2 or ACSL1 or ACSL5 | -
(reversible) (No1) | 0.0095785 prot_O60488 [extracellular] + pmet_HMR_2972_REV [endoplasmic reticulum] → AMP [endoplasmic reticulum] + heneicosanoyl-CoA [endoplasmic reticulum] + PPi [endoplasmic reticulum] | several | - | ACSL4 | -
(reversible) (No2) | 0.0095785 prot_O95573 [extracellular] + pmet_HMR_2972_REV [endoplasmic reticulum] → AMP [endoplasmic reticulum] + heneicosanoyl-CoA [endoplasmic reticulum] + PPi [endoplasmic reticulum] | several | - | ACSL3 | -
(reversible) (No3) | 0.0095785 prot_O14975 [extracellular] + pmet_HMR_2972_REV [endoplasmic reticulum] → AMP [endoplasmic reticulum] + heneicosanoyl-CoA [endoplasmic reticulum] + PPi [endoplasmic reticulum] | several | - | SLC27A2 | -
(reversible) (No4) | 0.0095785 prot_P33121 [extracellular] + pmet_HMR_2972_REV [endoplasmic reticulum] → AMP [endoplasmic reticulum] + heneicosanoyl-CoA [endoplasmic reticulum] + PPi [endoplasmic reticulum] | several | - | ACSL1 | -
(reversible) (No5) | 0.0095785 prot_Q9ULC5 [extracellular] + pmet_HMR_2972_REV [endoplasmic reticulum] → AMP [endoplasmic reticulum] + heneicosanoyl-CoA [endoplasmic reticulum] + PPi [endoplasmic reticulum] | several | - | ACSL5 | -
(No2) | 0.00023148 prot_O95573 [extracellular] + pmet_HMR_2972 [endoplasmic reticulum] → ATP [endoplasmic reticulum] + CoA [endoplasmic reticulum] + henicosanoic acid [endoplasmic reticulum] | several | - | ACSL3 | -
(No3) | 0.00023148 prot_O14975 [extracellular] + pmet_HMR_2972 [endoplasmic reticulum] → ATP [endoplasmic reticulum] + CoA [endoplasmic reticulum] + henicosanoic acid [endoplasmic reticulum] | several | - | SLC27A2 | -
(No4) | 0.00023148 prot_P33121 [extracellular] + pmet_HMR_2972 [endoplasmic reticulum] → ATP [endoplasmic reticulum] + CoA [endoplasmic reticulum] + henicosanoic acid [endoplasmic reticulum] | several | - | ACSL1 | -
(No5) | 0.00023148 prot_Q9ULC5 [extracellular] + pmet_HMR_2972 [endoplasmic reticulum] → ATP [endoplasmic reticulum] + CoA [endoplasmic reticulum] + henicosanoic acid [endoplasmic reticulum] | several | - | ACSL5 | -
(arm) | AMP + docosanoyl-CoA + PPi → pmet_HMR_2973 | endoplasmic reticulum | - | ACSL4 or ACSL3 or SLC27A2 or ACSL1 or ACSL5 | -
(No1) | 0.00023148 prot_O60488 [extracellular] + pmet_HMR_2973 [endoplasmic reticulum] → ATP [endoplasmic reticulum] + behenic acid [endoplasmic reticulum] + CoA [endoplasmic reticulum] | several | - | ACSL4 | -
(reversible) (arm) | ATP + behenic acid + CoA → pmet_HMR_2973_REV | endoplasmic reticulum | - | ACSL4 or ACSL3 or SLC27A2 or ACSL1 or ACSL5 | -
(reversible) (No1) | 0.0095785 prot_O60488 [extracellular] + pmet_HMR_2973_REV [endoplasmic reticulum] → AMP [endoplasmic reticulum] + docosanoyl-CoA [endoplasmic reticulum] + PPi [endoplasmic reticulum] | several | - | ACSL4 | -
(reversible) (No2) | 0.0095785 prot_O95573 [extracellular] + pmet_HMR_2973_REV [endoplasmic reticulum] → AMP [endoplasmic reticulum] + docosanoyl-CoA [endoplasmic reticulum] + PPi [endoplasmic reticulum] | several | - | ACSL3 | -
(reversible) (No3) | 0.0095785 prot_O14975 [extracellular] + pmet_HMR_2973_REV [endoplasmic reticulum] → AMP [endoplasmic reticulum] + docosanoyl-CoA [endoplasmic reticulum] + PPi [endoplasmic reticulum] | several | - | SLC27A2 | -
(reversible) (No4) | 0.0095785 prot_P33121 [extracellular] + pmet_HMR_2973_REV [endoplasmic reticulum] → AMP [endoplasmic reticulum] + docosanoyl-CoA [endoplasmic reticulum] + PPi [endoplasmic reticulum] | several | - | ACSL1 | -
(reversible) (No5) | 0.0095785 prot_Q9ULC5 [extracellular] + pmet_HMR_2973_REV [endoplasmic reticulum] → AMP [endoplasmic reticulum] + docosanoyl-CoA [endoplasmic reticulum] + PPi [endoplasmic reticulum] | several | - | ACSL5 | -
(No2) | 0.00023148 prot_O95573 [extracellular] + pmet_HMR_2973 [endoplasmic reticulum] → ATP [endoplasmic reticulum] + behenic acid [endoplasmic reticulum] + CoA [endoplasmic reticulum] | several | - | ACSL3 | -
(No3) | 0.00023148 prot_O14975 [extracellular] + pmet_HMR_2973 [endoplasmic reticulum] → ATP [endoplasmic reticulum] + behenic acid [endoplasmic reticulum] + CoA [endoplasmic reticulum] | several | - | SLC27A2 | -
(No4) | 0.00023148 prot_P33121 [extracellular] + pmet_HMR_2973 [endoplasmic reticulum] → ATP [endoplasmic reticulum] + behenic acid [endoplasmic reticulum] + CoA [endoplasmic reticulum] | several | - | ACSL1 | -
(No5) | 0.00023148 prot_Q9ULC5 [extracellular] + pmet_HMR_2973 [endoplasmic reticulum] → ATP [endoplasmic reticulum] + behenic acid [endoplasmic reticulum] + CoA [endoplasmic reticulum] | several | - | ACSL5 | -
(arm) | (13Z)-docosenoyl-CoA + AMP + PPi → pmet_HMR_2974 | endoplasmic reticulum | - | ACSL4 or ACSL3 or SLC27A2 or ACSL1 or ACSL5 | -